A KEGG organism pathway
Organism: Mycolicibacterium sp. ELW1
Derived from the reference map by orthology, which does not show that the pathway is active here.
Only part of this genome's gene assignments is listed here.

## Reactions
- (R)-Methylmalonyl-CoA <=> Succinyl-CoA (R00833, EC 5.4.99.2). Catalysed by methylmalonyl-CoA mutase: scpA (ACRDU6_19630).
- Glycine => Ammonia. Glycine + Tetrahydrofolate + NAD+ <=> 5,10-Methylenetetrahydrofolate + Ammonia + CO2 + NADH + H+ (R01221, EC 1.4.1.27). Catalysed by dihydrolipoyl dehydrogenase: lpdA (ACRDU6_07020); glycine cleavage system T protein (aminomethyltransferase): gcvT (ACRDU6_15095).
- Isocitrate => Glyoxylate. Isocitrate <=> Succinate + Glyoxylate (R00479, EC 4.1.3.1). Catalysed by isocitrate/methylisocitrate lyase: aceA (ACRDU6_07050), aceA (ACRDU6_16630).
- 2-Oxoglutarate + Glyoxylate => 2-Hydroxy-3-oxoadipate. 2-Hydroxy-3-oxoadipate + CO2 <=> 2-Oxoglutarate + Glyoxylate (R00474, EC 2.2.1.5). Catalysed by multifunctional 2-oxoglutarate metabolism enzyme: ACRDU6_11170.
- Acetate => Acetyl-CoA. ATP + Acetate + CoA <=> AMP + Diphosphate + Acetyl-CoA (R00235, EC 6.2.1.1). Catalysed by acetyl-CoA synthetase: acsA (ACRDU6_06070), acs (ACRDU6_29960).
- N-Formylderivatives => Formate. 10-Formyltetrahydrofolate + H2O <=> Formate + Tetrahydrofolate (R00944, EC 3.5.1.10). Catalysed by formyltetrahydrofolate deformylase: purU (ACRDU6_14300).

This pathway is Glyoxylate and dicarboxylate metabolism - Mycolicibacterium sp. ELW1.
KEGG pathway myce00630
Class: Metabolism > Carbohydrate metabolism
